A KEGG organism pathway
Organism: Azospirillum sp. TSA2s (Prokaryotes > Bacteria > Alphaproteobacteria > Azospirillum)
Derived from the reference map by orthology, which does not show that the pathway is active here.
Only part of this genome's gene assignments is listed here.

Reactions
- 1-Hydroxymethylnaphthalene => 1-Naphthaldehyde. 1-Hydroxymethylnaphthalene + NAD+ <=> 1-Naphthaldehyde + NADH + H+ (R06917, EC 1.1.1.1). Catalysed by S-(hydroxymethyl)glutathione dehydrogenase / alcohol dehydrogenase: E6C67_16810; acetaldehyde dehydrogenase / alcohol dehydrogenase: adhE (E6C67_07640).
- (2-Naphthyl)methanol => 2-Naphthaldehyde. (2-Naphthyl)methanol + NAD+ <=> 2-Naphthaldehyde + NADH + H+ (R06927, EC 1.1.1.1). Catalysed by S-(hydroxymethyl)glutathione dehydrogenase / alcohol dehydrogenase: E6C67_16810; acetaldehyde dehydrogenase / alcohol dehydrogenase: adhE.

Name of this pathway: Naphthalene degradation - Azospirillum sp. TSA2s
KEGG pathway azp00626
Class: Metabolism > Xenobiotics biodegradation and metabolism
